EMBL GEMs Terrisporobacter glycolicus ATCC 14880 DSM 1288: Purine metabolism
Organism: Terrisporobacter glycolicus ATCC 14880 DSM 1288
3 reactions and 3 genes.
The model file names no subsystems; reactions are grouped by the subsystem or pathway that their identifiers have in BiGG, VMH, KEGG or MetaCyc, so a group may be only a fragment of its pathway.

1. Deoxyadenosine kinase, EC 2.7.1.76
   ATP + Deoxyadenosine => ADP + DAMP + H+  (cytosol)
   Genes: WP_018590235.1

2. Deoxyguanosine kinase, EC 2.7.1.113, 2.7.1.145, 2.7.1.74
   ATP + Deoxyguanosine => ADP + DGMP + H+  (cytosol)
   Genes: WP_018590234.1

3. Gnnuc, EC 3.2.2.8
   Guanosine + H2O => Guanine + D-Ribose  (cytosol)
   Genes: WP_018592646.1